One subsystem of Model Exported from COBRA Toolbox (hongzhonglu/yeast_GEM_multi_omics_analysis), a genome-scale metabolic model of Saccharomyces cerevisiae S288C: 27 reactions and 22 genes.

- ATP + L-aspartate → 4-phospho-L-aspartate + ADP in the cytoplasm. aspartate kinase, encoded by HOM3 [YER052C].
- 4-phospho-L-aspartate + H+ + NADPH → L-aspartate 4-semialdehyde + NADP(+) + phosphate in the cytoplasm. aspartate-semialdehyde dehydrogenase, encoded by HOM2 [YDR158W].
- H+ + L-aspartate 4-semialdehyde + NADH → L-homoserine + NAD in the cytoplasm. homoserine dehydrogenase (NADH), encoded by HOM6 [YJR139C].
- ATP + L-homoserine → ADP + H+ + O-phospho-L-homoserine in the cytoplasm. homoserine kinase, encoded by THR1 [YHR025W].
- H2O + O-phospho-L-homoserine → L-threonine + phosphate in the cytoplasm. threonine synthase, encoded by THR4 [YCR053W].
- L-threonine → 2-oxobutanoate + ammonium in the cytoplasm. L-threonine deaminase, encoded by CHA1 [YCL064C].
- L-threonine → acetaldehyde + L-glycine in the cytoplasm. threonine aldolase, encoded by GLY1 [YEL046C].
- L-serine + THF ⇌ 5,10-methylenetetrahydrofolate + H2O + L-glycine in the cytoplasm. glycine hydroxymethyltransferase, encoded by SHM2 [YLR058C]. alternative MetaNetX ID MNXR124474 (PR #220)
- H+ + L-aspartate 4-semialdehyde + NADPH → L-homoserine + NADP(+) in the cytoplasm. homoserine dehydrogenase (NADP), encoded by HOM6 [YJR139C].
- L-allothreonine + NADP(+) ⇌ H+ + L-2-amino-3-oxobutanoate + NADPH in the cytoplasm. L-allo-threonine dehydrogenase, encoded by ORA1 [YMR226C].
- CoA + L-2-amino-3-oxobutanoate → acetyl-CoA + L-glycine in the cytoplasm. glycine C-acetyltransferase, no gene assigned.
- H+ + L-2-amino-3-oxobutanoate → aminoacetone + CO2 in the cytoplasm. L-2-amino-3-oxobutanoate decarboxylation (spontaneous), no gene assigned.
- aminoacetone + H2O + oxygen → ammonium + hydrogen peroxide + methylglyoxal in the cytoplasm. Aminoacetone:oxygen oxidoreductase(deaminating)(flavin-containing), no gene assigned.
- L-serine + NADP(+) → H+ + L-alpha-formylglycine + NADPH in the cytoplasm. L-serine dehydrogenase, encoded by ORA1 [YMR226C].
- L-serine + THF ⇌ 5,10-methylenetetrahydrofolate + H2O + L-glycine in the cytoplasm. glycine hydroxymethyltransferase, encoded by SHM1 [YBR263W]. alternative MetaNetX ID MNXR124474 (PR #220)
- L-glycine + NAD + THF → 5,10-methylenetetrahydrofolate + ammonium + CO2 + NADH in the cytoplasm. glycine cleavage system, encoded by GCV3 [YAL044C] and GCV1 [YDR019C] and LPD1 [YFL018C] and GCV2 [YMR189W].
- dihydrolipoamide + NAD → H+ + lipoamide + NADH in the cytoplasm. glycine-cleavage complex (lipoamide), encoded by (GCV3 [YAL044C] and GCV1 [YDR019C] and LPD1 [YFL018C] and GCV2 [YMR189W]) or (KGD2 [YDR148C] and LPD1 [YFL018C] and KGD1 [YIL125W]).
- L-allothreonine → acetaldehyde + L-glycine in the cytoplasm. L-allo-threonine aldolase, encoded by GLY1 [YEL046C].
- L-threonine → 2-oxobutanoate + ammonium in the cytoplasm. L-threonine deaminase, encoded by ILV1 [YER086W].
- 3-phosphonato-D-glycerate(3-) + NAD → 3-phospho-hydroxypyruvate + H+ + NADH in the cytoplasm. phosphoglycerate dehydrogenase, encoded by SER3 [YER081W] or SER33 [YIL074C].
- 3-phospho-hydroxypyruvate + L-glutamate → 2-oxoglutarate + 3-phospho-serine in the cytoplasm. phosphoserine transaminase, encoded by SER1 [YOR184W].
- NAD + 2-hydroxyglutarate ⇌ 2-oxoglutarate + H+ + NADH in the cytoplasm. phosphoglycerate dehydrogenase, encoded by SER33 [YIL074C] or SER3 [YER081W]. metabolites observed in metabolomics data (PR #156)
- 3-phospho-serine + H2O → L-serine + phosphate in the cytoplasm. phosphoserine phosphatase (L-serine), encoded by SER2 [YGR208W].
- L-homocysteine + L-serine → H2O + L-cystathionine in the cytoplasm. cystathionine beta-synthase, encoded by CYS4 [YGR155W].
- L-serine → ammonium + pyruvate in the cytoplasm. L-serine deaminase, encoded by CHA1 [YCL064C].
- H2O + O-phospho-L-threonine → L-threonine + phosphate in the cytoplasm. acid phosphatase / phosphotransferase, no gene assigned.
- H2O + O-phosphonatooxy-D-serine(2-) ⇌ phosphate + D-Serine in the cytoplasm. D-O-Phosphoserine phosphohydrolase, no gene assigned.

Genes: HOM3, HOM2, CYS4, GCV3, GCV1, LPD1, GCV2, SHM2, SHM1, KGD2, KGD1, HOM6, THR1, GLY1, ORA1, CHA1, ILV1, SER3, SER33, SER2, SER1, THR4

Subsystem: Glycine, serine and threonine metabolism